octanoyl-[acyl-carrier protein] biosynthesis (mitochondria, yeast) in an organism or community that the file does not name
Subsystem of L_lactis_310 (DriesClose/Validation-PaRMMoSaHN), a genome-scale metabolic model of an organism or community that the file does not name. It holds 36 reactions and 6 genes.

reaction | equation | compartment | EC | gene rule | PMID
rxn05329_c0: (3R)-3-Hydroxybutanoyl-[acyl-carrier-protein] hydro-lyase | (R)-3-Hydroxybutanoyl-[acyl-carrier protein] -> H2O + But-2-enoyl-[acyl-carrier protein] | cytosol | 4.2.1.59, 4.2.1.58, 4.2.1.60, 4.2.1.61 | MAHDIM_03190 or MAHDIM_04635 | -
rxn07981_c0: 3-hydroxyacyl-[acyl-carrier-protein] dehydratase (n-C4:0) | (R)-3-Hydroxyacyl-[acyl-carrier protein] <-> H2O + But-2-enoyl-[acyl-carrier protein] | cytosol | 4.2.1.59, 4.2.1.58, 4.2.1.60, 4.2.1.61 | MAHDIM_03190 or MAHDIM_04635 | -
rxn05330_c0: (3R)-3-Hydroxybutanoyl-[acyl-carrier-protein] hydro-lyase | D-3-Hydroxyhexanoyl-[acp] <-> H2O + (2E)-Hexenoyl-[acp] | cytosol | 4.2.1.59, 4.2.1.58, 4.2.1.60, 4.2.1.61 | MAHDIM_03190 or MAHDIM_04390 or MAHDIM_04635 | -
rxn05357_c0: Hexanoyl-[acyl-carrier protein]:oxoacyl- and enoyl-reducing and thioester-hydrolysing) | H+ + NADPH + (2E)-Hexenoyl-[acp] -> NADP + Hexanoyl-ACP | cytosol | 1.3.1.10, 1.3.1.104, 1.3.1.39 | MAHDIM_03195 or MAHDIM_04390 | -
rxn05350_c0: hexanoyl-[acyl-carrier protein]:malonyl-[acyl-carrier-protein] C-acyltransferase (decarboxylating) | H+ + Hexanoyl-ACP + Malonyl-acyl-carrierprotein- -> CO2 + 3-oxooctanoyl-acp + ACP | cytosol | 2.3.1.180 | MAHDIM_04390 or MAHDIM_04605 or MAHDIM_04625 | -
rxn05332_c0: (3R)-3-Hydroxypalmitoyl-[acyl-carrier-protein] hydro-lyase | R-3-hydroxypalmitoyl-acyl-carrierprotein- <-> H2O + (2E)-Hexadecenoyl-[acp] | cytosol | 4.2.1.59, 4.2.1.58, 4.2.1.60, 4.2.1.61 | MAHDIM_03190 or MAHDIM_04390 or MAHDIM_04635 | -
rxn08393_c0: trans hexadecenoyl-[acp] reductase (NADPH, B-specific) | H+ + NADPH + (2E)-Hexadecenoyl-[acp] <-> NADP + Palmitoyl-ACP | cytosol | 1.3.1.10, 1.3.1.104, 1.3.1.39 | MAHDIM_03195 | -
rxn08001_c0: 3-oxoacyl-[acyl-carrier-protein] synthase (n-C18:0) | H+ + Malonyl-acyl-carrierprotein- + Palmitoyl-ACP -> CO2 + ACP + 3-Oxooctadecanoyl-[acyl-carrier protein] | cytosol | 2.3.1.179, 2.3.1.41 | MAHDIM_04625 | -
rxn05333_c0: (3R)-3-Hydroxybutanoyl-[acyl-carrier-protein] hydro-lyase | (R)-3-Hydroxydecanoyl-[acyl-carrier protein] <-> H2O + (2E)-Decenoyl-[acp] | cytosol | 4.2.1.59, 4.2.1.58, 4.2.1.60, 4.2.1.61 | MAHDIM_03190 or MAHDIM_04390 or MAHDIM_04635 | -
rxn05334_c0: (3R)-3-Hydroxybutanoyl-[acyl-carrier-protein] hydro-lyase | (R)-3-Hydroxyoctanoyl-[acyl-carrier protein] -> H2O + (2E)-Octenoyl-[acp] | cytosol | 4.2.1.59, 4.2.1.58, 4.2.1.60, 4.2.1.61 | MAHDIM_03190 or MAHDIM_04390 or MAHDIM_04635 | -
rxn05352_c0: Octanoyl-[acyl-carrier protein]:malonyl-CoA C-acyltransferase(decarboxylating, oxoacyl- and enoyl-reducing and thioester-hydrolysing) | H+ + NADPH + (2E)-Octenoyl-[acp] -> NADP + Octanoyl-ACP | cytosol | 1.3.1.10, 1.3.1.104, 1.3.1.39 | MAHDIM_03195 or MAHDIM_04390 | -
rxn05343_c0: Octanoyl-[acyl-carrier protein]:malonyl-[acyl-carrier-protein] C-acyltransferase (decarboxylating) | H+ + Octanoyl-ACP + Malonyl-acyl-carrierprotein- -> CO2 + 3-oxodecanoyl-acp + ACP | cytosol | 2.3.1.180 | MAHDIM_04390 or MAHDIM_04605 or MAHDIM_04625 | -
rxn05335_c0: (3R)-3-Hydroxypalmitoyl-[acyl-carrier-protein] hydro-lyase | HMA <-> H2O + (2E)-Tetradecenoyl-[acp] | cytosol | 4.2.1.59, 4.2.1.58, 4.2.1.60, 4.2.1.61 | MAHDIM_03190 or MAHDIM_04390 or MAHDIM_04635 | -
rxn05344_c0: Tetradecanoyl-[acyl-carrier protein]:malonyl-[acyl-carrier-protein] C-acyltransferase (decarboxylating) | H+ + Myristoyl-ACP + Malonyl-acyl-carrierprotein- -> CO2 + 3-oxohexadecanoyl-acp + ACP | cytosol | 2.3.1.180 | MAHDIM_04390 or MAHDIM_04605 or MAHDIM_04625 | -
rxn05346_c0: butyryl-[acyl-carrier protein]:malonyl-[acyl-carrier-protein] C-acyltransferase (decarboxylating) | H+ + Butyryl-ACP + Malonyl-acyl-carrierprotein- -> CO2 + 3-Oxohexanoyl-[acp] + ACP | cytosol | 2.3.1.180 | MAHDIM_04390 or MAHDIM_04605 or MAHDIM_04625 | -
rxn05348_c0: Decanoyl-[acyl-carrier protein]:malonyl-[acyl-carrier-protein] C-acyltransferase (decarboxylating) | H+ + Decanoyl-ACP + Malonyl-acyl-carrierprotein- -> CO2 + 3-oxododecanoyl-acp + ACP | cytosol | 2.3.1.180 | MAHDIM_04390 or MAHDIM_04605 or MAHDIM_04625 | -
rxn05355_c0: Dodecanoyl-[acyl-carrier protein]: malonyl-CoA C-acyltransferase(decarboxylating, oxoacyl- and enoyl-reducing and thioester-hydrolysing) | H+ + NADPH + (2E)-Dodecenoyl-[acp] -> NADP + Dodecanoyl-ACP | cytosol | 1.3.1.10, 1.3.1.104, 1.3.1.39 | MAHDIM_03195 or MAHDIM_04390 | -
rxn05345_c0: dodecanoyl-[acyl-carrier-protein]:malonyl-[acyl-carrier-protein] C-acyltransferase (decarboxylating) | H+ + Dodecanoyl-ACP + Malonyl-acyl-carrierprotein- -> CO2 + 3-oxotetradecanoyl-acp + ACP | cytosol | 2.3.1.180 | MAHDIM_04390 or MAHDIM_04605 or MAHDIM_04625 | -
rxn05995_c0: Acyl-[acyl-carrier protein]:NADP+ oxidoreductase (A-specific) | H+ + NADPH + trans-2,3-Dehydroacyl-[acyl-carrier protein] -> NADP + Acyl-[acyl-carrier protein] | cytosol | 1.3.1.10, 1.3.1.104, 1.3.1.39 | MAHDIM_03195 | -
rxn06698_c0: (3R)-3-Hydroxypalmitoyl-[acyl-carrier protein] hydro-lyase | R-3-hydroxypalmitoyl-acyl-carrierprotein- <-> H2O + 2-Hexadecenoyl-[acyl-carrier protein] | cytosol | 4.2.1.59, 4.2.1.58, 4.2.1.60, 4.2.1.61 | MAHDIM_03190 or MAHDIM_04635 | -
rxn07976_c0: 3-hydroxyacyl-[acyl-carrier-protein] dehydratase (n-C12:1) | (R)-3-hydroxy-cis-dodec-5-enoyl-[acyl-carrier protein] -> H2O + trans-3-cis-5-dodecenoyl-[acyl-carrier protein] | cytosol | 4.2.1.59, 4.2.1.58, 4.2.1.60, 4.2.1.61 | MAHDIM_03190 or MAHDIM_04635 | -
rxn07977_c0: 3-hydroxyacyl-[acyl-carrier-protein] dehydratase (n-C14:1) | (R)-3-hydroxy-cis-myristol-7-eoyl-[acyl-carrier protein] -> H2O + trans-3-cis-7-myristoleoyl-[acyl-carrier protein] | cytosol | 4.2.1.59, 4.2.1.58, 4.2.1.60, 4.2.1.61 | MAHDIM_03190 or MAHDIM_04635 | -
rxn07978_c0: 3-hydroxyacyl-[acyl-carrier-protein] dehydratase (n-C16:1) | (R)-3-hydroxy-cis-palm-9-eoyl-[acyl-carrier protein] -> H2O + trans-3-cis-9-palmitoleoyl-[acyl-carrier protein] | cytosol | 4.2.1.59, 4.2.1.58, 4.2.1.60, 4.2.1.61 | MAHDIM_03190 or MAHDIM_04635 | -
rxn07979_c0: 3-hydroxyacyl-[acyl-carrier-protein] dehydratase (n-C18:0) | R-3-Hydroxyoctadecanoyl-acyl-carrierprotein- -> H2O + trans-octadec-2-enoyl-[acyl-carrier protein] | cytosol | 4.2.1.59, 4.2.1.58, 4.2.1.60, 4.2.1.61 | MAHDIM_03190 or MAHDIM_04635 | -
rxn07980_c0: 3-hydroxyacyl-[acyl-carrier-protein] dehydratase (n-C18:1) | (R)-3-hydroxy-cis-vacc-11-enoyl-[acyl-carrier protein] -> H2O + trans-3-cis-11-vacceoyl-[acyl-carrier protein] | cytosol | 4.2.1.59, 4.2.1.58, 4.2.1.60, 4.2.1.61 | MAHDIM_03190 or MAHDIM_04635 | -
rxn07997_c0: 3-oxoacyl-[acyl-carrier-protein] synthase (n-C12:1) | H+ + Malonyl-acyl-carrierprotein- + cis-dec-3-enoyl-[acyl-carrier protein] -> CO2 + ACP + 3-oxo-cis-dodec-5-enoyl-[acyl-carrier protein] | cytosol | 2.3.1.179, 2.3.1.41 | MAHDIM_04625 | -
rxn07998_c0: 3-oxoacyl-[acyl-carrier-protein] synthase (n-C14:1) | H+ + Malonyl-acyl-carrierprotein- + cis-dodec-5-enoyl-[acyl-carrier protein] -> CO2 + ACP + 3-oxo-cis-myristol-7-eoyl-[acyl-carrier protein] | cytosol | 2.3.1.179, 2.3.1.41 | MAHDIM_04625 | -
rxn08000_c0: 3-oxoacyl-[acyl-carrier-protein] synthase (n-C16:1) | H+ + Malonyl-acyl-carrierprotein- + Tetradecenoyl-ACP -> CO2 + ACP + 3-oxo-cis-palm-9-eoyl-[acyl-carrier protein] | cytosol | 2.3.1.179, 2.3.1.41 | MAHDIM_04625 | -
rxn08002_c0: 3-oxoacyl-[acyl-carrier-protein] synthase (n-C18:1) | H+ + Malonyl-acyl-carrierprotein- + Hexadecenoyl-ACP -> CO2 + ACP + 3-oxo-cis-vacc-11-enoyl-[acyl-carrier protein] | cytosol | 2.3.1.179, 2.3.1.41 | MAHDIM_04625 | -
rxn13667_c0: b-ketoacyl synthetase (Iso-C14:0) | 12 H+ + 8 NADPH + 4 Malonyl-acyl-carrierprotein- + Iso-C6:0 ACP -> 4 H2O + 4 CO2 + 8 NADP + 4 ACP + Iso-C14:0 ACP | cytosol | 2.3.1.179, 2.3.1.41 | MAHDIM_04625 | -
rxn13668_c0: b-ketoacyl synthetase (Iso-C15:0) | 12 H+ + 8 NADPH + 4 Malonyl-acyl-carrierprotein- + Iso-C7:0 ACP -> 4 H2O + 4 CO2 + 8 NADP + 4 ACP + iso-C15:0 ACP | cytosol | 2.3.1.179, 2.3.1.41 | MAHDIM_04625 | -
rxn13669_c0: b-ketoacyl synthetase (C15:0) | 15 H+ + 10 NADPH + 5 Malonyl-acyl-carrierprotein- + Fatty Acid (n-C5:0 ACP) -> 5 H2O + 5 CO2 + 10 NADP + 5 ACP + pentadecanoyl-ACP (n-C15:0ACP) | cytosol | 2.3.1.179, 2.3.1.41 | MAHDIM_04625 | -
rxn13671_c0: b-ketoacyl synthetase (Iso-C16:0) | 15 H+ + 10 NADPH + 5 Malonyl-acyl-carrierprotein- + Iso-C6:0 ACP -> 5 H2O + 5 CO2 + 10 NADP + 5 ACP + Iso-C16:0 ACP | cytosol | 2.3.1.179, 2.3.1.41 | MAHDIM_04625 | -
rxn13673_c0: b-ketoacyl synthetase (C17:0) | 18 H+ + 12 NADPH + 6 Malonyl-acyl-carrierprotein- + Fatty Acid (n-C5:0 ACP) -> 6 H2O + 6 CO2 + 12 NADP + 6 ACP + heptadecanoyl-ACP (n-C17:0ACP) | cytosol | 2.3.1.179, 2.3.1.41 | MAHDIM_04625 | -
rxn27984_c0: MALONYL-ACPDECARBOX-RXN | H+ + Malonyl-acyl-carrierprotein- -> CO2 + Acetyl-ACP | cytosol | 2.3.1.179, 2.3.1.41 | MAHDIM_04625 | -
rxn05347_c0: Acyl-[acyl-carrier-protein]:malonyl-[acyl-carrier-protein] C-acyltransferase (decarboxylating) | H+ + Malonyl-acyl-carrierprotein- + Acetyl-ACP -> CO2 + Acetoacetyl-ACP + ACP | cytosol | 2.3.1.180 | MAHDIM_04390 or MAHDIM_04605 or MAHDIM_04625 | -